Naphthalene degradation in Methanosarcina mazei Tuc01
Subsystem of Path2Models BMID000000142547, a genome-scale metabolic model of Methanosarcina mazei Tuc01. It holds 2 reactions and 1 gene.
The model assigns no subsystems; reactions are grouped by the KEGG pathway of their KEGG reaction, so a group may be only a fragment of its pathway. Arrows are two-way because the pipeline did not curate directions.

reaction | equation | compartment | EC | gene rule | PMID
1-hydroxymethylnaphthalene:NAD+ oxidoreductase | H(+) + NADH(2-) + 1-naphthaldehyde ⇌ (1-naphthyl)methanol + NAD(+) | intracellular | 1.1.1.1 | MMTUC01_RS12970 | -
(2-naphthyl)methanol:NAD+ oxidoreductase | H(+) + NADH(2-) + 2-naphthaldehyde ⇌ (2-naphthyl)methanol + NAD(+) | intracellular | 1.1.1.1, 1.1.1.90 | MMTUC01_RS12970 | -